One subsystem of 1496.6001.PATRIC.KEGGprot.bhi (csbl/cdifficile_diet_interactions), a genome-scale metabolic model of an organism or community that the file does not name: 8 reactions and 16 genes.
The model file names no subsystems; reactions are grouped by the subsystem or pathway that their identifiers have in BiGG, VMH, KEGG or MetaCyc, so a group may be only a fragment of its pathway.
Gene identifiers with a prefix, such as cdf:CD630_30000, appear to be sequence matches in KEGG and can belong to other species.

- 2-Dehydro-3-deoxy-D-xylonate <-> Glycolaldehyde + Pyruvate in the cytosol. 2-Dehydro-3-Deoxy-D-Pentonate Glycolaldehyde-Lyase (Pyruvate-Forming) (EC 4.1.2.28), encoded by cdf:CD630_30000 or lrs:PX52LOC_00995.
- Xylitol + NAD <-> D-Lyxulose + NADH + H+ in the cytosol. 2,3-cis-polyol(DPN) dehydrogenase (C3-5) (EC 1.1.1.9), encoded by cdc:CD196_2134 or cdf:CD630_23240 or cdf:CD630_23230 or cdf:CD630_04900.
- ATP + D-Lyxulose <-> ADP + H+ + D-Xylulose5-phosphate in the cytosol. Xylulokinase (EC 2.7.1.17), encoded by cdf:CD630_30650.
- L-ribulose-5-phosphate <-> D-Xylulose5-phosphate in the cytosol. L-ribulose-5-phosphate 4-epimerase (EC 5.1.3.4), encoded by cdf:CD630_22780.
- alpha-D-Xylose <-> D-Lyxulose in the cytosol. D-xylose aldose-ketose-isomerase (EC 5.3.1.5), encoded by cdf:CD630_30640.
- UTP + Glucose-1-phosphate <-> PPi + UDP-glucose in the cytosol. GALU (EC 2.7.7.9), encoded by cdf:CD630_34880 or cdf:CD630_27150.
- D-Altronate -> H2O + 2-keto-3-deoxygluconate in the cytosol. D-Altronate Hydro-Lyase (2-Dehydro-3-Deoxy-D-Gluconate-Forming) (EC 4.2.1.7), encoded by cdf:CD630_28710 or cdf:CD630_30030 or cdf:CD630_28720 or cdf:CD630_30020.
- 2,5-Dioxopentanoate + H2O + NADP <-> NADPH + 2-Oxoglutarate + 2 H+ in the cytosol. 2,5-dioxopentanoate:NADP+ 5-oxidoreductase (EC 1.2.1.26, 1.2.1.3), encoded by cdf:CD630_22060.

Genes: cdf:CD630_30000, lrs:PX52LOC_00995, cdc:CD196_2134, cdf:CD630_23240, cdf:CD630_23230, cdf:CD630_04900, cdf:CD630_30650, cdf:CD630_34880, cdf:CD630_27150, cdf:CD630_28710, cdf:CD630_30030, cdf:CD630_28720, cdf:CD630_30020, cdf:CD630_30640, cdf:CD630_22780, cdf:CD630_22060

Subsystem: Pentose and glucuronate interconversions